Fatty acid biosynthesis in Pararhodospirillum photometricum DSM 122
Subsystem of KBase model GCF_000284415.1, a genome-scale metabolic model of Pararhodospirillum photometricum DSM 122. It holds 29 reactions and 17 genes.
The model file names no subsystems; reactions are grouped by the subsystem or pathway that their identifiers have in BiGG, VMH, KEGG or MetaCyc, so a group may be only a fragment of its pathway.

reaction | equation | compartment | EC | gene rule | PMID
biotin-carboxyl-carrier-protein:carbon-dioxide ligase (ADP-forming) | ATP + H2CO3 + Holo-[carboxylase] <-> ADP + Phosphate + H+ + Carboxybiotin-carboxyl-carrier protein | cytosol | 6.3.4.14 | RSPPHO_RS05315 and RSPPHO_RS05320 | -
Dodecanoyl-[acyl-carrier protein]:malonyl-CoA C-acyltransferase(decarboxylating, oxoacyl- and enoyl-reducing) | NADH + 2 H+ + (2E)-Dodecenoyl-[acp] -> NAD + Dodecanoyl-ACP | cytosol | 1.3.1.9, 2.3.1.86 | RSPPHO_RS00460 | -
dodecanoyl-[acyl-carrier-protein]:malonyl-[acyl-carrier-protein] C-acyltransferase (decarboxylating) | Dodecanoyl-ACP + Malonyl-acyl-carrierprotein- -> CO2 + 3-oxotetradecanoyl-acp + ACP | cytosol | 2.3.1.179, 2.3.1.180, 2.3.1.41 | RSPPHO_RS04955 and RSPPHO_RS15045 and RSPPHO_RS06035 | -
(3R)-3-Hydroxytetradecanoyl-[acyl-carrier-protein]:NADP+ oxidoreductase | NADP + HMA <-> NADPH + 3-oxotetradecanoyl-acp | cytosol | 1.1.1.100, 2.3.1.85, 2.3.1.86 | RSPPHO_RS07335 and RSPPHO_RS16790 | -
[Acyl-carrier-protein] acetyltransferase | CoA + H+ + hexadecanoyl-acp <-> Palmitoyl-CoA + ACP | cytosol | - | RSPPHO_RS06025 and RSPPHO_RS11040 and RSPPHO_RS07340 and RSPPHO_RS09680 | -
Malonyl-CoA:[acyl-carrier-protein] S-malonyltransferase | H+ + Malonyl-CoA + ACP <-> CoA + Malonyl-acyl-carrierprotein- | cytosol | 2.3.1.39, 2.3.1.85, 2.3.1.86 | RSPPHO_RS06025 and RSPPHO_RS11040 and RSPPHO_RS07340 and RSPPHO_RS09680 | -
butyryl-[acyl-carrier protein]:malonyl-[acyl-carrier-protein] C-acyltransferase (decarboxylating) | Butyryl-ACP + Malonyl-acyl-carrierprotein- -> CO2 + 3-Oxohexanoyl-[acp] + ACP | cytosol | 2.3.1.179, 2.3.1.180, 2.3.1.41 | RSPPHO_RS04955 and RSPPHO_RS15045 and RSPPHO_RS06035 | -
(3R)-3-Hydroxyhexanoyl-[acyl-carrier-protein]:NADP+ oxidoreductase | NADP + D-3-Hydroxyhexanoyl-[acp] <-> NADPH + 3-Oxohexanoyl-[acp] | cytosol | 1.1.1.100, 2.3.1.85, 2.3.1.86 | RSPPHO_RS07335 and RSPPHO_RS16790 | -
acetyl-CoA:[acyl-carrier-protein] S-acetyltransferase | Acetyl-CoA + ACP <-> CoA + Acetyl-ACP | cytosol | 2.3.1.179, 2.3.1.180, 2.3.1.38 | RSPPHO_RS04955 and RSPPHO_RS15045 and RSPPHO_RS06035 | -
Acyl-[acyl-carrier-protein]:malonyl-[acyl-carrier-protein] C-acyltransferase (decarboxylating) | Malonyl-acyl-carrierprotein- + Acetyl-ACP -> CO2 + Acetoacetyl-ACP + ACP | cytosol | 2.3.1.179, 2.3.1.180, 2.3.1.41 | RSPPHO_RS04955 and RSPPHO_RS15045 and RSPPHO_RS06035 | -
(3R)-3-Hydroxybutanoyl-[acyl-carrier protein]:NADP+ oxidoreductase | NADP + (R)-3-Hydroxybutanoyl-[acyl-carrier protein] <-> NADPH + Acetoacetyl-ACP | cytosol | 1.1.1.100, 2.3.1.85, 2.3.1.86 | RSPPHO_RS07335 and RSPPHO_RS16790 | -
fatty-acyl-ACP synthase (n-C14:0ACP), mitochondrial | H2O + 2 NADP + CO2 + Myristoyl-ACP + ACP -> 2 NADPH + 2 H+ + Dodecanoyl-ACP + Malonyl-acyl-carrierprotein- | cytosol | - | - | -
hexanoyl-[acyl-carrier protein]:malonyl-[acyl-carrier-protein] C-acyltransferase (decarboxylating) | H+ + Hexanoyl-ACP + Malonyl-acyl-carrierprotein- -> CO2 + 3-oxooctanoyl-acp + ACP | cytosol | 2.3.1.179, 2.3.1.180, 2.3.1.41 | RSPPHO_RS04955 and RSPPHO_RS15045 and RSPPHO_RS06035 | -
(3R)-3-Hydroxyoctanoyl-[acyl-carrier-protein]:NADP+ oxidoreductase | NADP + (R)-3-Hydroxyoctanoyl-[acyl-carrier protein] <-> NADPH + H+ + 3-oxooctanoyl-acp | cytosol | 1.1.1.100, 2.3.1.85, 2.3.1.86 | RSPPHO_RS07335 and RSPPHO_RS16790 | -
Decanoyl-[acyl-carrier protein]:malonyl-[acyl-carrier-protein] C-acyltransferase (decarboxylating) | Decanoyl-ACP + Malonyl-acyl-carrierprotein- -> CO2 + 3-oxododecanoyl-acp + ACP | cytosol | 2.3.1.179, 2.3.1.180, 2.3.1.41 | RSPPHO_RS04955 and RSPPHO_RS15045 and RSPPHO_RS06035 | -
(3R)-3-Hydroxydodecanoyl-[acyl-carrier-protein]:NADP+ oxidoreductase | NADP + D-3-Hydroxydodecanoyl-[acp] <-> NADPH + 3-oxododecanoyl-acp | cytosol | 1.1.1.100, 2.3.1.85, 2.3.1.86 | RSPPHO_RS07335 and RSPPHO_RS16790 | -
Tetradecanoyl-[acyl-carrier protein]:malonyl-[acyl-carrier-protein] C-acyltransferase (decarboxylating) | Myristoyl-ACP + Malonyl-acyl-carrierprotein- -> CO2 + 3-oxohexadecanoyl-acp + ACP | cytosol | 2.3.1.179, 2.3.1.180, 2.3.1.41 | RSPPHO_RS04955 and RSPPHO_RS15045 and RSPPHO_RS06035 | -
(3R)-3-Hydroxypalmitoyl-[acyl-carrier-protein]:NADP+ oxidoreductase | NADP + R-3-hydroxypalmitoyl-acyl-carrierprotein- <-> NADPH + 3-oxohexadecanoyl-acp | cytosol | 1.1.1.100, 2.3.1.85, 2.3.1.86 | RSPPHO_RS07335 and RSPPHO_RS16790 | -
Octanoyl-[acyl-carrier protein]:malonyl-[acyl-carrier-protein] C-acyltransferase (decarboxylating) | Octanoyl-ACP + Malonyl-acyl-carrierprotein- -> CO2 + 3-oxodecanoyl-acp + ACP | cytosol | 2.3.1.179, 2.3.1.180, 2.3.1.41 | RSPPHO_RS04955 and RSPPHO_RS15045 and RSPPHO_RS06035 | -
(3R)-3-Hydroxydecanoyl-[acyl-carrier-protein]:NADP+ oxidoreductase | NADP + (R)-3-Hydroxydecanoyl-[acyl-carrier protein] <-> NADPH + H+ + 3-oxodecanoyl-acp | cytosol | 1.1.1.100, 2.3.1.85, 2.3.1.86 | RSPPHO_RS07335 and RSPPHO_RS16790 | -
Decanoyl-[acyl-carrier protein]:malonyl-CoA C-acyltransferase(decarboxylating, oxoacyl- and enoyl-reducing) | NADH + 2 H+ + (2E)-Decenoyl-[acp] -> NAD + Decanoyl-ACP | cytosol | 1.3.1.9, 2.3.1.86 | RSPPHO_RS00460 | -
Butyryl-[acyl-carrier protein]:malonyl-CoA C-acyltransferase(decarboxylating, oxoacyl- and enoyl-reducing) | NADH + 2 H+ + But-2-enoyl-[acyl-carrier protein] -> NAD + Butyryl-ACP | cytosol | 1.3.1.9, 2.3.1.86 | RSPPHO_RS00460 | -
rxn07579 | NADH + H+ + (2E)-Octadecenoyl-[acp] <-> NAD + Stearoyl-[acyl-carrier protein] | cytosol | 1.3.1.-, 1.3.1.9 | RSPPHO_RS00460 | -
fatty-acid--CoA ligase (hexadecenoate), peroxisomal | ATP + CoA + hexadecenoate -> PPi + AMP + Hexadecenoyl-CoA | cytosol | - | RSPPHO_RS14050 and RSPPHO_RS05900 and RSPPHO_RS02135 and RSPPHO_RS08280 and RSPPHO_RS15030 | -
Octanoyl-[acyl-carrier protein]:malonyl-CoA C-acyltransferase(decarboxylating, oxoacyl- and enoyl-reducing) | NADH + H+ + (2E)-Octenoyl-[acp] -> NAD + Octanoyl-ACP | cytosol | 1.3.1.9, 2.3.1.86 | RSPPHO_RS00460 | -
Palmitate:CoA ligase (AMP-forming) | ATP + CoA + Palmitate -> PPi + AMP + H+ + Palmitoyl-CoA | cytosol | 6.2.1.3 | RSPPHO_RS14050 and RSPPHO_RS05900 and RSPPHO_RS02135 and RSPPHO_RS08280 and RSPPHO_RS15030 | -
Hexadecanoyl-[acyl-carrier protein]:malonyl-CoA C-acyltransferase(decarboxylating, oxoacyl- and enoyl-reducing) | NADH + H+ + (2E)-Hexadecenoyl-[acp] -> NAD + hexadecanoyl-acp | cytosol | 1.3.1.9, 2.3.1.86 | RSPPHO_RS00460 | -
Tetradecanoyl-[acyl-carrier protein]:malonyl-CoA C-acyltransferase(decarboxylating, oxoacyl- and enoyl-reducing) | NADH + 2 H+ + (2E)-Tetradecenoyl-[acp] -> NAD + Myristoyl-ACP | cytosol | 1.3.1.9, 2.3.1.86 | RSPPHO_RS00460 | -
Hexanoyl-[acyl-carrier protein]:malonyl-CoA C-acyltransferase(decarboxylating, oxoacyl- and enoyl-reducing) | NADH + H+ + (2E)-Hexenoyl-[acp] -> NAD + Hexanoyl-ACP | cytosol | 1.3.1.9, 2.3.1.86 | RSPPHO_RS00460 | -

Genes: RSPPHO_RS04955, RSPPHO_RS15045, RSPPHO_RS06035, RSPPHO_RS05315, RSPPHO_RS05320, RSPPHO_RS00460, RSPPHO_RS06025, RSPPHO_RS11040, RSPPHO_RS07340, RSPPHO_RS09680, RSPPHO_RS07335, RSPPHO_RS16790, RSPPHO_RS14050, RSPPHO_RS05900, RSPPHO_RS02135, RSPPHO_RS08280, RSPPHO_RS15030